AGORA2 Salmonella enterica subsp enterica serovar Enteritidis str 485549 17: ROS detoxification
Organism: Salmonella enterica subsp enterica serovar Enteritidis str 485549 17
3 reactions and 7 genes.

1. Superoxide Dismutase, EC 1.15.1.1
   2 H+ + 2 superoxide => Hydrogen peroxide + O2  (cytosol)
   Genes: SEEE4917_RS32540 or SEEE4917_RS35550 or (SEEE4917_RS35505 or SEEE4917_RS40950)

2. hydrogen peroxide reductase (thioredoxin), EC 1.11.1.7
   Hydrogen peroxide + Reduced thioredoxin => 2 H2O + Oxidized thioredoxin  (cytosol)
   Genes: SEEE4917_RS37135

3. Hydrogen-Peroxide:Hydrogen-Peroxide Oxidoreductase Ec:1.11.1.6
   2 Hydrogen peroxide => 2 H2O + O2  (cytosol)
   Genes: SEEE4917_RS32280 or SEEE4917_RS36090

Genes: SEEE4917_RS32540, SEEE4917_RS35550, SEEE4917_RS35505, SEEE4917_RS40950, SEEE4917_RS37135, SEEE4917_RS32280, SEEE4917_RS36090